# alpha-Linolenic acid metabolism - Mycobacterium tuberculosis RGTB423
KEGG pathway mti00592
Organism: Mycobacterium tuberculosis RGTB423 (Prokaryotes > Bacteria > Actinomycetota > Mycobacterium)
Projected from a reference pathway through KEGG orthologs, so not all of it need apply to this organism.
Only part of this genome's gene assignments is listed here.
Class: Metabolism > Lipid metabolism

[Reactions]
3-Oxo-OPC8-CoA => OPC6-CoA. OPC6-CoA + Acetyl-CoA <=> CoA + 3-Oxo-OPC8-CoA (R07891, EC 2.3.1.16). Catalysed by acetyl-CoA acyltransferase: MRGA423_17300, MRGA423_22415, MRGA423_22475.
3-Oxo-OPC6-CoA => OPC4-CoA. OPC4-CoA + Acetyl-CoA <=> CoA + 3-Oxo-OPC6-CoA (R07895, EC 2.3.1.16). Catalysed by acetyl-CoA acyltransferase: MRGA423_17300, MRGA423_22415, MRGA423_22475.
3-Oxo-OPC4-CoA => (+)-7-Isojasmonic acid CoA. (+)-7-Isojasmonic acid CoA + Acetyl-CoA <=> CoA + 3-Oxo-OPC4-CoA (R07899, EC 2.3.1.16). Catalysed by acetyl-CoA acyltransferase: MRGA423_17300, MRGA423_22415, MRGA423_22475.
